Methane metabolism in Lactiplantibacillus plantarum
Subsystem of Lactobacillus plantarum strain CRL 1506 (Tjmoutinho/Lactobacillus), a genome-scale metabolic model of Lactiplantibacillus plantarum. It holds 3 reactions and 5 genes.
The model file names no subsystems; reactions are grouped by the subsystem or pathway that their identifiers have in BiGG, VMH, KEGG or MetaCyc, so a group may be only a fragment of its pathway.

1. ATP:D-fructose-6-phosphate 1-phosphotransferase, EC 2.7.1.11
   ATP + D-fructose-6-phosphate <=> ADP + H+ + D-fructose-1,6-bisphosphate  (cytosol)
   Genes: 1590_._167_._peg_._342 or (1590_._167_._peg_._465 or 1590_._167_._peg_._947)

2. D-Fructose-1,6-bisphosphate 1-phosphohydrolase, EC 3.1.3.11
   H2O + D-fructose-1,6-bisphosphate => Phosphate + D-fructose-6-phosphate  (cytosol)
   Genes: 1590_._167_._peg_._2648

3. D-fructose-1,6-bisphosphate D-glyceraldehyde-3-phosphate-lyase (glycerone-phosphate-forming), EC 4.1.2.13
   D-fructose-1,6-bisphosphate <=> Glycerone-phosphate + Glyceraldehyde3-phosphate  (cytosol)
   Genes: 1590_._167_._peg_._1479